One subsystem of TRUNC_050 (petemeng/metagenomics-best-practices), a genome-scale metabolic model of an organism or community that the file does not name: 3 reactions and 1 gene.

reaction | equation | compartment | EC | gene rule | PMID
vanillin:NAD oxidoreductase | H2O + NAD + Vanillin -> 2 H+ + NADH + Vanillate | cytosol | 1.2.1.67 | TRUNC_050__k141_48685_4 | -
G6PDH1 | NAD + D-glucose-6-phosphate -> H+ + NADH + 6-phospho-D-glucono-1-5-lactone | cytosol | 1.2.1.67 | TRUNC_050__k141_48685_4 | -
Vanillin: NAD oxidoreductase (34dhbald) | H2O + NAD + Protocatechualdehyde <-> H+ + NADH + Protocatechuate | cytosol | 1.2.1.67 | TRUNC_050__k141_48685_4 | -

Subsystem: vanillin and vanillate degradation I